# Integrated stress response (ISR) signaling pathway - Escherichia coli O7:K1 IAI39 (ExPEC)
KEGG pathway ect04156
Organism: Escherichia coli O7:K1 IAI39 (ExPEC) (Prokaryotes > Bacteria > Enterobacteria > Escherichia)
Derived from the reference map by orthology, which does not show that the pathway is active here.
Class: Cellular Processes > Cell growth and death

Genes:
  htpG (ECIAI39_0198): molecular chaperone HSP90 family [K04079]
  ECIAI39_tRNA25: tRNA-Met [K14230]
  ECIAI39_tRNA26: tRNA-Met [K14230]
  ECIAI39_tRNA28: tRNA-Met [K14230]
  ECIAI39_tRNA49: tRNA-Met [K14230]
  ECIAI39_tRNA65: tRNA-Met [K14230]
  ECIAI39_tRNA76: tRNA-Met [K14230]
  ECIAI39_tRNA80: tRNA-Met [K14230]
  dnaK (ECIAI39_0013): chaperone Hsp70, co-chaperone with DnaJ [K04043]
  groL (ECIAI39_4608): Cpn60 chaperonin GroEL, large subunit of GroESL [K04077; EC 5.6.1.7]
  chaC (ECIAI39_1556): regulatory protein for cation transport [K07232; EC 4.3.2.7]
